47678.1147 (emmamglass/PATHGENN): Arginine and proline metabolism
Organism: Bacteroides caccae
26 reactions and 26 genes.
The model file names no subsystems; reactions are grouped by the subsystem or pathway that their identifiers have in BiGG, VMH, KEGG or MetaCyc, so a group may be only a fragment of its pathway.
Identifiers like bcac:CGC64_05685 are KEGG genes, often of other species, which seem to stand in for this genome's matching genes.

- NADP + L-Proline ⇌ NADPH + 1-Pyrroline-5-carboxylate + 2 H+ in the cytosol. 1-pyrroline-5-carboxylate reductase (EC 1.5.1.2), encoded by bcac:CGC64_05685 or cbt:CLH_3372.
- NAD + L-Proline ⇌ NADH + 2 H+ + 1-Pyrroline-5-carboxylate in the cytosol. 1-pyrroline-5-carboxylate reductase (EC 1.5.1.2), encoded by bcac:CGC64_05685 or cbt:CLH_3372.
- NAD + trans-4-Hydroxy-L-proline ⇌ NADH + 3-Hydroxy-L-1-pyrroline-5-carboxylate + 2 H+ in the cytosol. HPROa (EC 1.5.1.2), encoded by bcac:CGC64_05685 or cbt:CLH_3372.
- NADP + trans-4-Hydroxy-L-proline ⇌ NADPH + 2 H+ + 3-Hydroxy-L-1-pyrroline-5-carboxylate in the cytosol. L-hydroxyproline dehydrogenase (NADP) (EC 1.5.1.2), encoded by bcac:CGC64_05685 or cbt:CLH_3372.
- Allophanate + H2O + 3 H+ → 2 CO2 + 2 NH3 in the cytosol. Urea-1-carboxylate amidohydrolase (EC 3.5.1.54), encoded by ndp:E2C04_14660.
- 4-Guanidinobutanamide + H2O → 4-Guanidinobutanoate + NH3 in the cytosol. 4-Guanidinobutanamide amidohydrolase (EC 3.5.1.4), encoded by vei:Veis_0353 or lagg:B0E33_10030.
- N-Acetyl-L-glutamate + ATP ⇌ ADP + n-acetylglutamyl-phosphate in the cytosol. ACETYLGLUTKIN-RXN (EC 2.7.2.8), encoded by bcac:CGC64_04585.
- n-acetylglutamyl-phosphate + NADPH + H+ ⇌ 2-Acetamido-5-oxopentanoate + NADP + Phosphate in the cytosol. N-Acetyl-G-Glutamyl-Phosphate Reductase, Irreversible, Mitochondrial (EC 1.2.1.38), encoded by bcac:CGC64_05695.
- 2-Oxoglutarate + N-Acetylornithine ⇌ L-Glutamate + 2-Acetamido-5-oxopentanoate in the cytosol. 2-N-acetyl-L-ornithine:2-oxoglutarate 5-aminotransferase (EC 2.6.1.11), encoded by bcac:CGC64_05690.
- (2S,4R)-2-amino-4-hydroxypentanedioate + 2-Oxoglutarate ⇌ (2R)-2-hydroxy-4-oxopentanedioate + L-Glutamate in the cytosol. L-erythro-4-Hydroxyglutamate:2-oxoglutarate aminotransferase (EC 2.6.1.1, 2.6.1.23), encoded by bcac:CGC64_15705 or bcac:CGC64_00870 or metf:CFE53_03530.
- H2O + NAD + L-Glutamate5-semialdehyde ⇌ NADH + L-Glutamate + 2 H+ in the cytosol. L-Glutamate 5-semialdehyde:NAD+ oxidoreductase (EC 1.2.1.88, 1.5.1.12), encoded by bcac:CGC64_03250.
- ATP + L-Glutamate ⇌ ADP + L-Glutamyl 5-phosphate in the cytosol. ATP-L-glutamate 5-phosphotransferase (EC 2.7.2.11), encoded by bcac:CGC64_05475.
- L-Glutamyl 5-phosphate + NADPH + H+ → L-Glutamate5-semialdehyde + NADP + Phosphate in the cytosol. Glutamate-5-Semialdehyde Dehydrogenase, Glyoxysome (EC 1.2.1.41), encoded by bcac:CGC64_05470.
- Creatinine + H2O ⇌ Creatine in the cytosol. Creatinine amidohydrolase (EC 3.5.2.10), encoded by bcac:CGC64_14060 or boa:Bovatus_00643.
- N2-Succinyl-L-ornithine + Carbamoylphosphate → N-Succinyl-L-citrulline + Phosphate + H+ in the cytosol. carbamoyl-phosphate:N2-succinyl-L-ornithine carbamoyltransferase (EC 2.1.3.11), encoded by bcac:CGC64_05465.
- L-Proline → D-Proline in the cytosol. Proline Racemase (EC 5.1.1.4), encoded by apra:G3A50_21160.
- (2S)-2-amino-5-[(3-aminopropyl)amino]pentanoate + H+ → Spermidine + CO2 in the cytosol. carboxyspermidine carboxy-lyase (spermidine-forming) (EC 4.1.1.-, 4.1.1.96), encoded by bcac:CGC64_12425.
- (2S)-2-amino-4-[(3-aminopropyl)amino]butanoate + H+ → Bis(3-aminopropyl)amine + CO2 in the cytosol. carboxynorspermidine carboxy-lyase (norspermidine-forming) (EC 4.1.1.-, 4.1.1.96), encoded by bcac:CGC64_12425.
- H2O + H+ + Creatinine ⇌ N-Methylhydantoin + NH3 in the cytosol. Creatinine iminohydrolase (EC 3.5.4.1, 3.5.4.21), encoded by loki:Lokiarch_40350.
- 4-Hydroxy-L-glutamate + NADH + 2 H+ ⇌ L-4-Hydroxyglutamatesemialdehyde + H2O + NAD in the cytosol. L-erythro-4-Hydroxyglutamate:NAD+ oxidoreductase (EC 1.5.1.12, 1.5.99.8), encoded by bcac:CGC64_03250.
- N-Acetyl-L-citrulline + H2O ⇌ Acetate + Citrulline in the cytosol. N-acetyl-L-citrulline amidohydrolase (EC 3.5.1.16), encoded by bcac:CGC64_05005.
- N-Acetylornithine + H2O ⇌ Ornithine + Acetate in the cytosol. 2-N-acetyl-L-ornithine amidohydrolase (EC 3.5.1.14, 3.5.1.16), encoded by bcac:CGC64_05005.
- L-Arginine + H+ ⇌ CO2 + Agmatine in the cytosol. ARGDC (EC 4.1.1.19), encoded by bcac:CGC64_04580.
- Agmatine + H2O → N-Carbamoylputrescine + NH3 in the cytosol. AGMATINE-DEIMINASE-RXN (EC 3.5.3.12), encoded by bcac:CGC64_13605.
- N-Carbamoylputrescine + H2O + 2 H+ → CO2 + NH3 + Putrescine in the cytosol. N-Carbamoylputrescine amidohydrolase (EC 3.5.1.53), encoded by bcac:CGC64_13600.
- Putrescine + Acetyl-CoA → N-Acetylputrescine + CoA + H+ in the cytosol. Acetyl-Coa:Putrescine N-Acetyltransferase (EC 2.3.1.57), encoded by bcac:CGC64_11765 or mfa:Mfla_0941.

Genes: bcac:CGC64_05685, cbt:CLH_3372, ndp:E2C04_14660, vei:Veis_0353, lagg:B0E33_10030, bcac:CGC64_05695, bcac:CGC64_04585, bcac:CGC64_11765, mfa:Mfla_0941, bcac:CGC64_14060, boa:Bovatus_00643, bcac:CGC64_05465, bcac:CGC64_15705, bcac:CGC64_00870, metf:CFE53_03530, bcac:CGC64_05470, apra:G3A50_21160, bcac:CGC64_12425, bcac:CGC64_13605, loki:Lokiarch_40350, bcac:CGC64_03250, bcac:CGC64_05005, bcac:CGC64_13600, bcac:CGC64_05475, bcac:CGC64_04580, bcac:CGC64_05690